Lysine biosynthesis - Geobacillus sp. C56-T3
KEGG pathway gct00300
Organism: Geobacillus sp. C56-T3 (Prokaryotes > Bacteria > Bacilli > Geobacillus)
Derived from the reference map by orthology, which does not show that the pathway is active here.
Class: Metabolism > Amino acid metabolism

[Lysine biosynthesis, acetyl-DAP pathway, aspartate => lysine (module M00525, complete in this genome)]
1) L-Aspartate => 4-Phospho-L-aspartate. ATP + L-Aspartate <=> ADP + 4-Phospho-L-aspartate (R00480, EC 2.7.2.4). Catalysed by aspartate kinase: GC56T3_2277, GC56T3_3207.
2) 4-Phospho-L-aspartate => L-Aspartate 4-semialdehyde. L-Aspartate 4-semialdehyde + Orthophosphate + NADP+ <=> 4-Phospho-L-aspartate + NADPH + H+ (R02291, EC 1.2.1.11). Catalysed by aspartate-semialdehyde dehydrogenase: GC56T3_2278.
3) L-Aspartate 4-semialdehyde => (2S,4S)-4-Hydroxy-2,3,4,5-tetrahydrodipicolinate. L-Aspartate 4-semialdehyde + Pyruvate <=> (2S,4S)-4-Hydroxy-2,3,4,5-tetrahydrodipicolinate + H2O (R10147, EC 4.3.3.7). Catalysed by 4-hydroxy-tetrahydrodipicolinate synthase: GC56T3_0472, GC56T3_2276.
4) (2S,4S)-4-Hydroxy-2,3,4,5-tetrahydrodipicolinate => 2,3,4,5-Tetrahydrodipicolinate. 2,3,4,5-Tetrahydrodipicolinate + NAD+ + H2O <=> (2S,4S)-4-Hydroxy-2,3,4,5-tetrahydrodipicolinate + NADH + H+ (R04198, EC 1.17.1.8). Catalysed by 4-hydroxy-tetrahydrodipicolinate reductase: GC56T3_1317. Alternatively: 2,3,4,5-Tetrahydrodipicolinate + NADP+ + H2O <=> (2S,4S)-4-Hydroxy-2,3,4,5-tetrahydrodipicolinate + NADPH + H+ (R04199, EC 1.17.1.8). Catalysed by 4-hydroxy-tetrahydrodipicolinate reductase: GC56T3_1317.
5) 2,3,4,5-Tetrahydrodipicolinate => N-Acetyl-L-2-amino-6-oxopimelate. 2,3,4,5-Tetrahydrodipicolinate + Acetyl-CoA + H2O <=> N-Acetyl-L-2-amino-6-oxopimelate + CoA (R04364, EC 2.3.1.89). Catalysed by tetrahydrodipicolinate N-acetyltransferase: GC56T3_2523.
6) N-Acetyl-L-2-amino-6-oxopimelate => N6-Acetyl-LL-2,6-diaminoheptanedioate. N6-Acetyl-LL-2,6-diaminoheptanedioate + 2-Oxoglutarate <=> N-Acetyl-L-2-amino-6-oxopimelate + L-Glutamate (R04467, EC 2.6.1.-). Catalysed by aminotransferase: GC56T3_2537.
7) N6-Acetyl-LL-2,6-diaminoheptanedioate <=> LL-2,6-Diaminoheptanedioate. N6-Acetyl-LL-2,6-diaminoheptanedioate + H2O <=> Acetate + LL-2,6-Diaminoheptanedioate (R02733, EC 3.5.1.47). Catalysed by N-acetyldiaminopimelate deacetylase: GC56T3_2522.
8) LL-2,6-Diaminoheptanedioate <=> meso-2,6-Diaminoheptanedioate (R02735, EC 5.1.1.7). Catalysed by diaminopimelate epimerase: GC56T3_0548.
9) meso-2,6-Diaminoheptanedioate => L-Lysine. meso-2,6-Diaminoheptanedioate <=> L-Lysine + CO2 (R00451, EC 4.1.1.20). Catalysed by diaminopimelate decarboxylase: GC56T3_1203.

[Lysine biosynthesis, succinyl-DAP pathway, aspartate => lysine (module M00016, partly present)]
1) L-Aspartate => 4-Phospho-L-aspartate. Reaction R00480 (GC56T3_2277, GC56T3_3207), as in step 1 of module M00525.
2) 4-Phospho-L-aspartate => L-Aspartate 4-semialdehyde. Reaction R02291 (GC56T3_2278), as in step 2 of module M00525.
3) L-Aspartate 4-semialdehyde => (2S,4S)-4-Hydroxy-2,3,4,5-tetrahydrodipicolinate. Reaction R10147 (GC56T3_0472, GC56T3_2276), as in step 3 of module M00525.
4) (2S,4S)-4-Hydroxy-2,3,4,5-tetrahydrodipicolinate => 2,3,4,5-Tetrahydrodipicolinate. Reaction R04198 (GC56T3_1317), as in step 4 of module M00525. Alternatively: Reaction R04199 (GC56T3_1317), as in step 4 of module M00525.
5) 2,3,4,5-Tetrahydrodipicolinate => N-Succinyl-2-L-amino-6-oxoheptanedioate. Reaction R04365. No gene is listed for this step.
6) N-Succinyl-2-L-amino-6-oxoheptanedioate <=> N-Succinyl-LL-2,6-diaminoheptanedioate. N-Succinyl-LL-2,6-diaminoheptanedioate + 2-Oxoglutarate <=> N-Succinyl-2-L-amino-6-oxoheptanedioate + L-Glutamate (R04475, EC 2.6.1.17). Catalysed by acetylornithine/N-succinyldiaminopimelate aminotransferase: GC56T3_2749.
7) N-Succinyl-LL-2,6-diaminoheptanedioate => LL-2,6-Diaminoheptanedioate. N-Succinyl-LL-2,6-diaminoheptanedioate + H2O <=> Succinate + LL-2,6-Diaminoheptanedioate (R02734, EC 3.5.1.18). Catalysed by succinyl-diaminopimelate desuccinylase: GC56T3_0662.
8) LL-2,6-Diaminoheptanedioate <=> meso-2,6-Diaminoheptanedioate. Reaction R02735 (GC56T3_0548), as in step 8 of module M00525.
9) meso-2,6-Diaminoheptanedioate => L-Lysine. Reaction R00451 (GC56T3_1203), as in step 9 of module M00525.

[Further reactions]
- 2,3,4,5-Tetrahydrodipicolinate <=> LL-2,6-Diaminoheptanedioate. LL-2,6-Diaminoheptanedioate + 2-Oxoglutarate <=> 2,3,4,5-Tetrahydrodipicolinate + L-Glutamate + H2O (R07613, EC 2.6.1.83). Catalysed by LL-diaminopimelate aminotransferase: GC56T3_0425, GC56T3_1760.
- meso-2,6-Diaminoheptanedioate => UDP-N-acetylmuramoyl-L-alanyl-gamma-D-glutamyl-meso-2,6-diaminopimelate. ATP + UDP-N-acetylmuramoyl-L-alanyl-D-glutamate + meso-2,6-Diaminoheptanedioate <=> ADP + Orthophosphate + UDP-N-acetylmuramoyl-L-alanyl-gamma-D-glutamyl-meso-2,6-diaminopimelate (R02788, EC 6.3.2.13). Catalysed by UDP-N-acetylmuramoyl-L-alanyl-D-glutamate--2,6-diaminopimelate ligase: GC56T3_2458.
- UDP-N-acetylmuramoyl-L-alanyl-gamma-D-glutamyl-meso-2,6-diaminopimelate => UDP-N-acetylmuramoyl-L-alanyl-D-glutamyl-6-carboxy-L-lysyl-D-alanyl-D-alanine. ATP + UDP-N-acetylmuramoyl-L-alanyl-gamma-D-glutamyl-meso-2,6-diaminopimelate + D-Alanyl-D-alanine <=> ADP + Orthophosphate + UDP-N-acetylmuramoyl-L-alanyl-D-glutamyl-6-carboxy-L-lysyl-D-alanyl-D-alanine (R04617, EC 6.3.2.10). Catalysed by UDP-N-acetylmuramoyl-tripeptide--D-alanyl-D-alanine ligase: GC56T3_0204.
- L-Homoserine <=> L-Aspartate 4-semialdehyde. L-Homoserine + NAD+ <=> L-Aspartate 4-semialdehyde + NADH + H+ (R01773, EC 1.1.1.3). Catalysed by homoserine dehydrogenase: GC56T3_0541.
- L-Homoserine <=> L-Aspartate 4-semialdehyde. L-Homoserine + NADP+ <=> L-Aspartate 4-semialdehyde + NADPH + H+ (R01775, EC 1.1.1.3). Catalysed by homoserine dehydrogenase: GC56T3_0541.

[Modules complete in this genome]
- Lysine biosynthesis, DAP aminotransferase pathway, aspartate => lysine (M00527)
- Lysine biosynthesis, acetyl-DAP pathway, aspartate => lysine (M00525)
